657318.4 (emmamglass/Bacterial_Pathogens_GENRE_Database): Ubiquinone and other terpenoid-quinone biosynthesis
Organism: Agathobacter rectalis DSM 17629
14 reactions and 10 genes.
The model file names no subsystems; reactions are grouped by the subsystem or pathway that their identifiers have in BiGG, VMH, KEGG or MetaCyc, so a group may be only a fragment of its pathway.
Identifiers like cohn:KCTCHS21_33550 are KEGG genes, often of other species, which seem to stand in for this genome's matching genes.

1. R05614 (rxn32357_c), EC 2.1.1.64
   2-Octaprenyl-3-methyl-5-hydroxy-6-methoxy-1,4-benzoquinone + S-Adenosyl-L-methionine ⇌ Ubiquinone-8 + S-Adenosyl-homocysteine + 3 H+  (cytosol)
   Genes: cohn:KCTCHS21_33550

2. S-Adenosyl-L-Methionine:3-(All-Trans-Octaprenyl)Benzene-1,2-Diol 2-O-Methyltransferase (rxn03395_c), EC 2.1.1.222
   2-Octaprenyl-6-hydroxyphenol + S-Adenosyl-L-methionine ⇌ 2-Octaprenyl-6-methoxyphenol + S-Adenosyl-homocysteine + H+  (cytosol)
   Genes: cohn:KCTCHS21_33550

3. S-Adenosyl-L-Methionine:3-Polyprenylcatechol 1-O-Methyltransferase; (rxn33220_c), EC 2.1.1.-, 2.1.1.222
   3-Polyprenylcatechol + S-Adenosyl-L-methionine ⇌ 2-Polyprenyl-6-methoxyphenol + S-Adenosyl-homocysteine + H+  (cytosol)
   Genes: cohn:KCTCHS21_33550

4. R08781 (rxn15785_c), EC 2.1.1.114, 2.1.1.64
   2-Polyprenyl-3-methyl-5-hydroxy-6-methoxy-1,4-benzoquinone + S-Adenosyl-L-methionine ⇌ Q + S-Adenosyl-homocysteine  (cytosol)
   Genes: cohn:KCTCHS21_33550

5. R08774 (rxn15783_c), EC 2.1.1.201
   2-Polyprenyl-6-methoxy-1,4-benzoquinone + S-Adenosyl-L-methionine ⇌ 2-Polyprenyl-3-methyl-6-methoxy-1,4-benzoquinone + S-Adenosyl-homocysteine + H+  (cytosol)
   Genes: mfi:DSM1535_1297

6. S-Adenosyl-L-Methione:Demethylmenaquinone Methyltransferase (rxn06831_c), EC 2.1.1.163
   2dmmq7 + S-Adenosyl-L-methionine ⇌ S-Adenosyl-homocysteine + H+ + mql7  (cytosol)
   Genes: mfi:DSM1535_1297

7. S-adenosyl-L-methione:demethylmenaquinol methyltransferase (rxn16584_c), EC 2.1.1.163
   Demethylmenaquinol + S-Adenosyl-L-methionine ⇌ S-Adenosyl-homocysteine + H+ + Menaquinol  (cytosol)
   Genes: mfi:DSM1535_1297

8. Nadh:Menaquinone Oxidoreductase (rxn11156_c), EC 1.6.5.2
   mql7 + NADH + H+ ⇌ Menaquinol + NAD  (cytosol)
   Genes: mzh:Mzhil_1248 or pta:HPL003_03345 or mhi:Mhar_2273

9. (1R,6R)-6-hydroxy-2-succinylcyclohexa-2,4-diene-1-carboxylate hydrolyase (2-succinylbenzoate-forming) (rxn20471_c), EC 4.2.1.113
   SHCHC → Succinylbenzoate + H2O  (cytosol)
   Genes: aap:NT05HA_0092

10. Tyrosine Transaminase (rxn37937_c), EC 2.6.1.1, 2.6.1.5, 2.6.1.57
   2-Oxoglutarate + L-Tyrosine ⇌ L-Glutamate + p-hydroxyphenylpyruvate  (cytosol)
   Genes: mdv:C5Q96_00430 or ert:EUR_23380 or ert:EUR_01980

11. 4-Hydroxybenzoyl-CoA hydrolase (rxn00965_c), EC 3.1.2.23
   4-Hydroxybenzoyl-CoA + H2O → 4-Hydroxybenzoate + CoA + H+  (cytosol)
   Genes: ppse:BN5_3084

12. rxn03397_c, EC 2.1.1.201
   2-Octaprenyl-6-methoxy-1,4-benzoquinone + S-Adenosyl-L-methionine → 2-Octaprenyl-3-methyl-6-methoxy-1,4-benzoquinone + S-Adenosyl-homocysteine + H+  (cytosol)
   Genes: mfi:DSM1535_1297

13. rxn04674 (rxn04674_c), EC 2.1.1.163
   Demethylphylloquinone + S-Adenosyl-L-methionine → S-Adenosyl-homocysteine + H+ + Vitamin K1  (cytosol)
   Genes: mfi:DSM1535_1297

14. Nadh:Phylloquinone Oxidoreductase (rxn11994_c), EC 1.6.5.2
   Vitamin K1 + AH2 ⇌ Phytonadiol + A  (cytosol)
   Genes: mzh:Mzhil_1248 or pta:HPL003_03345 or mhi:Mhar_2273

Genes: cohn:KCTCHS21_33550, aap:NT05HA_0092, mdv:C5Q96_00430, ert:EUR_23380, ert:EUR_01980, mzh:Mzhil_1248, pta:HPL003_03345, mhi:Mhar_2273, ppse:BN5_3084, mfi:DSM1535_1297